Ralstonia solanacearum (kerima01/FluxAnalysis_Ralstonia): Efflux pump
Organism: Ralstonia solanacearum
18 reactions and 17 genes.

1. Nalidixate transport via efflux pump
   proton H [periplasm] + Nalidixate [periplasm] => Nalidixate [boundary] + proton H [cytoplasm]
   Genes: RSc0010 and RSc0009 and RSc0011

2. Chloramphenicol transport via TolC system
   proton H [periplasm] + Chloramphenicol [periplasm] => proton H [cytoplasm] + Chloramphenicol [boundary]
   Genes: (RSp0817 and RSp0818 and RSp0819) or (RSc0695 and RSc1293) or (RSc0010 and RSc0009 and RSc0011) or (RSp0313 and RSp0312 and RSp0311) or (RSc1853 and RSc1851 and RSc1852)

3. Doxorubicin transport via TolC system
   proton H [periplasm] + doxorubicin [periplasm] => proton H [cytoplasm] + doxorubicin [boundary]
   Genes: (RSp0817 and RSp0818 and RSp0819) or (RSc0695 and RSc1293) or (RSc0010 and RSc0009 and RSc0011) or (RSp0313 and RSp0312 and RSp0311) or (RSc1853 and RSc1851 and RSc1852)

4. Tomatine transport via efflux pump
   proton H [periplasm] + Tomatine [periplasm] => Tomatine [boundary] + proton H [cytoplasm]
   Genes: (RSc0010 and RSc0009 and RSc0011) or RSp0283

5. Caffeate transport via efflux pump
   proton H [periplasm] + Caffeate [periplasm] => Caffeate [boundary] + proton H [cytoplasm]
   Genes: RSc0010 and RSc0009 and RSc0011

6. Rifampin transport via TolC system
   proton H [periplasm] + rifampin [periplasm] => proton H [cytoplasm] + rifampin [boundary]
   Genes: (RSp0817 and RSp0818 and RSp0819) or (RSc0695 and RSc1293) or (RSc0010 and RSc0009 and RSc0011) or (RSp0313 and RSp0312 and RSp0311) or (RSc1853 and RSc1851 and RSc1852)

7. Acriflavine transport via efflux pump
   proton H [periplasm] + Acriflavine [periplasm] => proton H [cytoplasm] + Acriflavine [boundary]
   Genes: (RSc0010 and RSc0009 and RSc0011) or RSp0283

8. Fusidic acid transport via TolC system
   proton H [periplasm] + fusidic_acid [periplasm] => fusidic_acid [boundary] + proton H [cytoplasm]
   Genes: (RSp0817 and RSp0818 and RSp0819) or (RSc0695 and RSc1293) or (RSc0010 and RSc0009 and RSc0011) or (RSp0313 and RSp0312 and RSp0311) or (RSc1853 and RSc1851 and RSc1852)

9. L canavanine efflux via proton antiport periplasm
   proton H [periplasm] + L_canavanine [cytoplasm] => L_canavanine [boundary] + proton H [cytoplasm]
   Genes: RSc2024

10. Ampicillin transport via efflux pump
   proton H [periplasm] + Ampicillin [periplasm] => proton H [cytoplasm] + Ampicillin [boundary]
   Genes: RSc0010 and RSc0009 and RSc0011

11. Novobiocin transport via TolC system
   proton H [periplasm] + novobiocin [periplasm] => proton H [cytoplasm] + novobiocin [boundary]
   Genes: (RSp0817 and RSp0818 and RSp0819) or (RSc0695 and RSc1293) or (RSc0010 and RSc0009 and RSc0011) or (RSp0313 and RSp0312 and RSp0311) or (RSc1853 and RSc1851 and RSc1852)

12. Minocycline transport via TolC system
   minocycline [periplasm] + proton H [periplasm] => proton H [cytoplasm] + Minocycline [boundary]
   Genes: (RSp0817 and RSp0818 and RSp0819) or (RSc0695 and RSc1293) or (RSc0010 and RSc0009 and RSc0011) or (RSp0313 and RSp0312 and RSp0311) or (RSc1853 and RSc1851 and RSc1852)

13. Fusarate transport via efflux pump
   proton H [periplasm] + Fusarate [periplasm] => Fusarate [boundary] + proton H [cytoplasm]
   Genes: RSc0010 and RSc0009 and RSc0011

14. Resorcinol transport via efflux pump
   Resorcinol [periplasm] + proton H [periplasm] => proton H [cytoplasm] + Resorcinol [boundary]
   Genes: RSc0010 and RSc0009 and RSc0011

15. Berberine transport via efflux pump
   Berberine [periplasm] + proton H [periplasm] => proton H [cytoplasm] + Berberine [boundary]
   Genes: RSc0010 and RSc0009 and RSc0011

16. Esculetin transport via efflux pump
   proton H [periplasm] + Esculetin [periplasm] => Esculetin [boundary] + proton H [cytoplasm]
   Genes: (RSc0010 and RSc0009 and RSc0011) or RSp0283

17. Tetracycline transport via TolC system
   proton H [periplasm] + tetracycline [periplasm] => proton H [cytoplasm] + tetracycline [boundary]
   Genes: (RSp0817 and RSp0818 and RSp0819) or (RSc0695 and RSc1293) or (RSc0010 and RSc0009 and RSc0011) or (RSp0313 and RSp0312 and RSp0311) or (RSc1853 and RSc1851 and RSc1852)

18. arsenite efflux via ATP hydrolysis periplasm, EC 3.6.3.16
   Arsenite [cytoplasm] + H2O [cytoplasm] + ATP [cytoplasm] => Phosphate [cytoplasm] + proton H [cytoplasm] + Arsenite [periplasm] + ADP [cytoplasm]
   Genes: NoAssignment

Genes: RSc0010, RSc0009, RSc0011, RSp0817, RSp0818, RSp0819, RSc0695, RSc1293, RSp0313, RSp0312, RSp0311, RSc1853, RSc1851, RSc1852, RSp0283, RSc2024, NoAssignment